One subsystem of 2702.194 (emmamglass/Gardnerella_Pangenome), a genome-scale metabolic model of Gardnerella vaginalis: 12 reactions and 12 genes.
The model file names no subsystems; reactions are grouped by the subsystem or pathway that their identifiers have in BiGG, VMH, KEGG or MetaCyc, so a group may be only a fragment of its pathway.
The model names genes by KEGG entries, such as gvg:HMPREF0421_21122. These are probably homologs, not this organism's own genes.

1. L-Arogenate hydro-lyase (decarboxylating), EC 4.2.1.51, 4.2.1.91
   Pretyrosine + H+ → H2O + CO2 + L-Phenylalanine  (cytosol)
   Genes: gvg:HMPREF0421_21122 or vbr:A6E01_16510 or bbay:A4V04_08065

2. ATP:shikimate 3-phosphotransferase, EC 2.7.1.71
   Shikimate + ATP ⇌ ADP + H+ + 3-phosphoshikimate  (cytosol)
   Genes: gvg:HMPREF0421_21086

3. 3-Phosphoshikimate 1-Carboxyvinyltransferase, EC 2.5.1.19
   3-phosphoshikimate + Phosphoenolpyruvate → 5-O--1-Carboxyvinyl-3-phosphoshikimate + Phosphate  (cytosol)
   Genes: gvg:HMPREF0421_20573

4. Chorismate Synthase, EC 4.2.3.5
   5-O--1-Carboxyvinyl-3-phosphoshikimate → Phosphate + Chorismate  (cytosol)
   Genes: gvg:HMPREF0421_21087

5. Chorismate Mutase, EC 5.4.99.5
   Chorismate → Prephenate  (cytosol)
   Genes: gvg:HMPREF0421_21122 or gvg:HMPREF0421_20057

6. Prephenate Dehydratase, EC 4.2.1.51, 4.2.1.91
   Prephenate + H+ → H2O + CO2 + Phenylpyruvate  (cytosol)
   Genes: gvg:HMPREF0421_21122 or vbr:A6E01_16510 or bbay:A4V04_08065

7. Prephenate Dehydrogenase, EC 1.3.1.12
   NAD + Prephenate → NADH + CO2 + p-hydroxyphenylpyruvate  (cytosol)
   Genes: gvg:HMPREF0421_21121

8. Dahpsyn-Rxn.N, EC 2.5.1.54, 4.1.2.15
   H2O + Phosphoenolpyruvate + D-Erythrose4-phosphate → Phosphate + DAHP  (cytosol)
   Genes: gvg:HMPREF0421_20347

9. 3-Dehydroquinate-Synthase-Rxn.D, EC 4.2.3.4
   DAHP → 5-Dehydroquinate + Phosphate  (cytosol)
   Genes: gvg:HMPREF0421_21086

10. 3-DEHYDROQUINATE-DEHYDRATASE-RXN, EC 4.2.1.10
   5-Dehydroquinate ⇌ 3-Dehydroshikimate + H2O  (cytosol)
   Genes: gvg:HMPREF0421_21085

11. Shikimate 5-Dehydrogenase, EC 1.1.1.25, 1.1.1.282
   NADP + Shikimate ⇌ NADPH + H+ + 3-Dehydroshikimate  (cytosol)
   Genes: gvg:HMPREF0421_20764

12. ANPRT, EC 2.4.2.18
   Anthranilate + PRPP → N-5-phosphoribosyl-anthranilate + PPi + H+  (cytosol)
   Genes: daa:AKL17_1428

Subsystem: Phenylalanine, tyrosine and tryptophan biosynthesis